Cardiolipin Biosynthesis CL(12:0/16:1(9Z)/16:1(11Z)/16:1(9Z)) (PW007404)

Organism: Saccharomyces cerevisiae S288C
Source: YMDB

Reactions of these enzymes among the pathway's metabolites:
1. PA(12:0/16:1(9Z)) + Hydrogen Ion + Cytidine triphosphate => Pyrophosphate + CDP-DG(12:0/16:1(9Z)); enzyme: Phosphatidate cytidylyltransferase (CDS1), Phosphatidate cytidylyltransferase, mitochondrial (TAM41)
2. CDP-DG(12:0/16:1(9Z)) + Glycerol 3-phosphate => PGP(16:0/16:0) + Hydrogen Ion + Cytidine monophosphate; enzyme: CDP-diacylglycerol--glycerol-3-phosphate 3-phosphatidyltransferase (PGS1)
3. PGP(16:0/16:0) + water => phosphate + PG(16:0/16:0); enzyme: Phosphatidylglycerophosphatase GEP4, mitochondrial (GEP4)
4. PG(16:0/16:0) + CDP-DG(16:1(11Z)/16:1(9Z)) => Cytidine monophosphate + Hydrogen Ion + CL(12:0/16:1(9Z)/16:1(11Z)/16:1(9Z)); enzyme: Cardiolipin synthase (CRD1)
5. CL(12:0/16:1(9Z)/16:1(11Z)/16:1(9Z)) => 1-MLCL(0:0/16:0/16:0/16:0); enzyme: Cld1p (N1P9W4)
6. 2-MLCL(16:0/16:0/16:0/0:0) => CL(12:0/16:1(9Z)/16:1(11Z)/16:1(9Z)); enzyme: Taz1p (N1NWI7)

Proteins:
Probable 1-acyl-sn-glycerol-3-phosphate acyltransferase (SLC1, YDL052C, P33333); Glycerol-3-phosphate O-acyltransferase 1 (GPT1, YBL011W, P32784); Glycerol-3-phosphate O-acyltransferase 2 (GPT2, YKR067W, P36148); Lysophospholipid acyltransferase (ALE1, YOR175C, Q08548); CDP-diacylglycerol--glycerol-3-phosphate 3-phosphatidyltransferase (PGS1, YCL004W, P25578); Phosphatidate cytidylyltransferase (CDS1, YBR029C, P38221); Cardiolipin synthase (CRD1, YDL142C, Q07560); Lipase 5 (TGL5, YOR081C, Q12043); Lipase 4 (TGL4, YKR089C, P36165); Phosphatidylglycerophosphatase GEP4, mitochondrial (GEP4, YHR100C, P38812); Taz1p (N1NWI7); Cld1p (N1P9W4); Mitochondrial distribution and morphology protein 35 (MDM35, YKL053C-A, O60200); Mitochondrial distribution and morphology protein 10 (MDM10, YAL010C, P18409); Maintenance of mitochondrial morphology protein 1 (MMM1, YLL006W, P41800); Mitochondrial distribution and morphology protein 34 (MDM34, YGL219C, P53083); Phosphatidate cytidylyltransferase, mitochondrial (TAM41, YGR046W, P53230); Protein UPS1, mitochondrial (UPS1, YLR193C, Q05776); Lysophosphatidic acid:oleoyl-CoA acyltransferase 1 (LOA1, YPR139C, Q06508); Mitochondrial distribution and morphology protein 12 (MDM12, YOL009C, Q92328)

Metabolites:
Coenzyme A; Glycerol 3-phosphate; Pyrophosphate; LPA(16:0/0:0); Cytidine triphosphate; Palmityl-CoA; Dihydroxyacetone phosphate; Cytidine monophosphate; NADPH; NADP; hexadec-2-enoyl-CoA; palmitoyl-CoA; hydron; water; phosphate; PA(12:0/16:1(9Z)); PA(16:0/16:1(9Z)); CL(12:0/16:1(9Z)/16:1(11Z)/16:1(9Z)); 1-MLCL(0:0/16:0/16:0/16:0); 2-MLCL(16:0/16:0/16:0/0:0); CDP-DG(12:0/16:1(9Z)); CDP-DG(16:1(11Z)/16:1(9Z)); PGP(16:0/16:0); PG(16:0/16:0); Glycerone phosphate